Terpenoid backbone biosynthesis in Saccharomyces cerevisiae S288C
Subsystem of The Consensus Genome-Scale Metabolic Model of Yeast (hongzhonglu/digital_cell_course), a genome-scale metabolic model of Saccharomyces cerevisiae S288C. It holds 13 reactions and 9 genes.

- acetoacetyl-CoA + acetyl-CoA + H2O -> 3-hydroxy-3-methylglutaryl-CoA + CoA + H+ in the cytoplasm. hydroxymethylglutaryl CoA synthase (EC 2.3.3.10), encoded by ERG13 [YML126C]. alternative MetaNetX ID MNXR100660 (PR #220)
- 3-hydroxy-3-methylglutaryl-CoA + 2 H+ + 2 NADPH -> (R)-mevalonate + CoA + 2 NADP(+) in the cytoplasm. hydroxymethylglutaryl CoA reductase (EC 1.1.1.34), encoded by HMG2 [YLR450W] or HMG1 [YML075C]. alternative MetaNetX ID MNXR100659 (PR #220)
- (R)-mevalonate + ATP -> (R)-5-phosphomevalonic acid + ADP + H+ in the cytoplasm. mevalonate kinase (atp) (EC 2.7.1.36), encoded by ERG12 [YMR208W].
- (R)-5-phosphomevalonic acid + ATP -> (R)-5-diphosphomevalonic acid + ADP in the cytoplasm. phosphomevalonate kinase (EC 2.7.4.2), encoded by ERG8 [YMR220W].
- (R)-5-diphosphomevalonic acid + ATP -> ADP + CO2 + isopentenyl diphosphate + phosphate in the cytoplasm. mevalonate pyrophoshate decarboxylase (EC 4.1.1.33), encoded by MVD1 [YNR043W].
- isopentenyl diphosphate + prenyl diphosphate(3-) -> diphosphate + geranyl diphosphate in the cytoplasm. dimethylallyltranstransferase (EC 2.5.1.1, 2.5.1.10), encoded by ERG20 [YJL167W].
- geranyl diphosphate + isopentenyl diphosphate -> farnesyl diphosphate + diphosphate in the cytoplasm. geranyltranstransferase (EC 2.5.1.1, 2.5.1.10), encoded by ERG20 [YJL167W].
- isopentenyl diphosphate <-> prenyl diphosphate(3-) in the cytoplasm. isopentenyl-diphosphate D-isomerase (EC 5.3.3.2), encoded by IDI1 [YPL117C].
- (R)-mevalonate + CTP -> (R)-5-phosphomevalonic acid + CDP + H+ in the cytoplasm. mevalonate kinase (ctp) (EC 2.7.1.36), encoded by ERG12 [YMR208W].
- (R)-mevalonate + GTP -> (R)-5-phosphomevalonic acid + GDP + H+ in the cytoplasm. mevalonate kinase (gtp) (EC 2.7.1.36), encoded by ERG12 [YMR208W].
- (R)-mevalonate + UTP -> (R)-5-phosphomevalonic acid + H+ + UDP in the cytoplasm. mevalonate kinase (UTP) (EC 2.7.1.36), encoded by ERG12 [YMR208W].
- acetoacetyl-CoA + acetyl-CoA + H2O -> 3-hydroxy-3-methylglutaryl-CoA + CoA + H+ in the mitochondrion. hydroxymethylglutaryl CoA synthase (EC 2.3.3.10), encoded by ERG13 [YML126C].
- isopentenyl diphosphate + pentaprenyl diphosphate -> diphosphate + hexaprenyl diphosphate in the mitochondrion. trans-pentaprenyltranstransferase (EC 2.5.1.-), encoded by COQ1 [YBR003W]. PMID 2198286.

Genes: ERG20, HMG2, HMG1, ERG13, IDI1, ERG12, MVD1, ERG8, COQ1